Cardiolipin Biosynthesis CL(20:2(11Z,14Z)/20:2(11Z,14Z)/20:4(5Z,8Z,11Z,14Z)/22:5(4Z,7Z,10Z,13Z,16Z)) (SMP0712901)

Organism: Rattus norvegicus
Category: Metabolite Pathway / Metabolic

Summary
Cardiolipin (CL) is an important component of the inner mitochondrial membrane where it constitutes about 20% of the total lipid composition. It is essential for the optimal function of numerous enzymes that are involved in mitochondrial energy metabolism (Wikipedia). Cardiolipin biosynthesis occurs mainly in the mitochondria, but there also exists an alternative synthesis route for CDP-diacylglycerol that takes place in the endoplasmic reticulum. This second route may supplement this pathway. All membrane-localized enzymes are coloured dark green in the image. First, dihydroxyacetone phosphate (or glycerone phosphate) from glycolysis is used by the cytosolic enzyme glycerol-3-phosphate dehydrogenase [NAD(+)] to synthesize sn-glycerol 3-phosphate. Second, the mitochondrial outer membrane enzyme glycerol-3-phosphate acyltransferase esterifies an acyl-group to the sn-1 position of sn-glycerol 3-phosphate to form 1-acyl-sn-glycerol 3-phosphate (lysophosphatidic acid or LPA). Third, the enzyme 1-acyl-sn-glycerol-3-phosphate acyltransferase converts LPA into phosphatidic acid (PA or 1,2-diacyl-sn-glycerol 3-phosphate) by esterifying an acyl-group to the sn-2 position of the glycerol backbone. PA is then transferred to the inner mitochondrial membrane to continue cardiolipin synthesis. Fourth, magnesium-dependent phosphatidate cytidylyltransferase catalyzes the conversion of PA into CDP-diacylglycerol. Fifth, CDP-diacylglycerol--glycerol-3-phosphate 3-phosphatidyltransferase synthesizes phosphatidylglycerophosphate (PGP). Sixth, phosphatidylglycerophosphatase and protein-tyrosine phosphatase dephosphorylates PGP to form phosphatidylglycerol (PG). Last, cardiolipin synthase catalyzes the synthesis of cardiolipin by transferring a phosphatidyl group from a second CDP-diacylglycerol to PG. It requires a divalent metal cation cofactor.

References
PMID 15057822, PMID 22673903, PMID 15489334, PMID 15632090